One subsystem of 2702.108 (emmamglass/bacterialvaginosis_interactions), a genome-scale metabolic model of Gardnerella vaginalis: 3 reactions and 2 genes.
The model file names no subsystems; reactions are grouped by the subsystem or pathway that their identifiers have in BiGG, VMH, KEGG or MetaCyc, so a group may be only a fragment of its pathway.
Gene identifiers with a prefix, such as gva:HMPREF0424_0623, appear to be sequence matches in KEGG and can belong to other species.

1. Acetate Kinase (Ec:2.7.2.1), EC 2.7.2.15
   Acetate + ATP ⇌ Acetylphosphate + ADP  (cytosol)
   Genes: gva:HMPREF0424_0623

2. Acetyl-Coa:Phosphate Acetyltransferase, EC 2.3.1.8
   Phosphate + Acetyl-CoA ⇌ CoA + Acetylphosphate  (cytosol)
   Genes: gva:HMPREF0424_0624

3. Cysteamine:oxygen oxidoreductase, EC 1.13.11.19
   Cysteamine + O2 ⇌ H+ + Hypotaurine  (cytosol)

Genes: gva:HMPREF0424_0623, gva:HMPREF0424_0624

Subsystem: Taurine and hypotaurine metabolism